Histidine metabolism in Escherichia coli str. K-12 substr. MG1655
Subsystem of EX_rib__D_e8.33-EX_cytd_e15.0Context_Model (extrevaro/e-merlin), a genome-scale metabolic model of Escherichia coli str. K-12 substr. MG1655. It holds 10 reactions and 9 genes.
The model file names no subsystems; reactions are grouped by the subsystem or pathway that their identifiers have in BiGG, VMH, KEGG or MetaCyc, so a group may be only a fragment of its pathway.

- ATP C10H12N5O13P3 + Alpha-D-Ribose 5-phosphate ⇌ AMP C10H12N5O7P + H+ + 5-Phospho-alpha-D-ribose 1-diphosphate in the cytosol. Phosphoribosylpyrophosphate synthetase (EC 2.7.6.1), encoded by prs [b1207].
- ATP C10H12N5O13P3 + 5-Phospho-alpha-D-ribose 1-diphosphate → Diphosphate + 1-(5-Phosphoribosyl)-ATP in the cytosol. ATP phosphoribosyltransferase (EC 2.4.2.17), encoded by hisG [b2019].
- H2O + 1-(5-Phosphoribosyl)-ATP → H+ + Diphosphate + 1-(5-Phosphoribosyl)-AMP in the cytosol. Phosphoribosyl-ATP pyrophosphatase (EC 3.6.1.31), encoded by hisI [b2026].
- H2O + 1-(5-Phosphoribosyl)-AMP → 1-(5-Phosphoribosyl)-5-[(5-phosphoribosylamino)methylideneamino]imidazole-4-carboxamide in the cytosol. Phosphoribosyl-AMP cyclohydrolase (EC 3.5.4.19), encoded by hisI [b2026].
- 1-(5-Phosphoribosyl)-5-[(5-phosphoribosylamino)methylideneamino]imidazole-4-carboxamide ⇌ 5-[(5-phospho-1-deoxyribulos-1-ylamino)methylideneamino]-1-(5-phosphoribosyl)imidazole-4-carboxamide in the cytosol. 1-(5-phosphoribosyl)-5-[(5-phosphoribosylamino)methylideneamino)imidazole-4-carboxamide isomerase (EC 5.3.1.16), encoded by hisA [b2024].
- L-Glutamine + 5-[(5-phospho-1-deoxyribulos-1-ylamino)methylideneamino]-1-(5-phosphoribosyl)imidazole-4-carboxamide → 5-Amino-1-(5-Phospho-D-ribosyl)imidazole-4-carboxamide + D-erythro-1-(Imidazol-4-yl)glycerol 3-phosphate + L-Glutamate + H+ in the cytosol. Imidazole-glycerol-3-phosphate synthase (EC 2.4.2.-, 4.1.3.-, 4.3.2.), encoded by hisH [b2023] and hisF [b2025].
- D-erythro-1-(Imidazol-4-yl)glycerol 3-phosphate → H2O + 3-(Imidazol-4-yl)-2-oxopropyl phosphate in the cytosol. Imidazoleglycerol-phosphate dehydratase (EC 4.2.1.19), encoded by hisB [b2022].
- L-Glutamate + 3-(Imidazol-4-yl)-2-oxopropyl phosphate → 2-Oxoglutarate + L-Histidinol phosphate in the cytosol. Histidinol-phosphate transaminase (EC 2.6.1.9), encoded by hisC [b2021].
- H2O + L-Histidinol phosphate → L-Histidinol + Phosphate in the cytosol. Histidinol-phosphatase (EC 3.1.3.15), encoded by hisB [b2022].
- H2O + L-Histidinol + 2 NAD+ → 3 H+ + L-Histidine + 2 NADH in the cytosol. Histidinol dehydrogenase (EC 1.1.1.23), encoded by hisD [b2020].

Genes: hisG, hisD, hisB, hisC, hisH, hisF, hisI, hisA, prs